gly_ana (SBRG/MetPath): Cysteine Metabolism
Organism: Escherichia coli str. K-12 substr. MG1655
13 reactions and 25 genes.

1. Alanyl aminopeptidase (cys-gly), EC 3.4.11.1, 3.4.11.2, 3.4.11.23
   Cys-Gly + H2O => L-Cysteine + Glycine  (cytosol)
   Genes: pepD [b0237] or pepN [b0932] or pepA [b4260] or pepB [b2523]

2. Cysteine Desulfhydrase, EC 4.4.1.1, 4.4.1.28, 4.4.1.8
   L-Cysteine + H2O => Hydrogen sulfide + Ammonium + Pyruvate  (cytosol)
   Genes: tnaA [b3708] or metC [b3008]

3. Cysteine synthase, EC 2.5.1.47, 2.5.1.65
   O-Acetyl-L-serine + Hydrogen sulfide => Acetate + L-Cysteine + H+  (cytosol)
   Genes: cysK [b2414] or cysM [b2421]

4. D-cysteine desulfhydrase, EC 4.4.1.15
   D-Cysteine + H2O => Hydrogen sulfide + Ammonium + Pyruvate  (cytosol)
   Genes: dcyD [b1919]

5. L-cysteine sulfinic acid desulfurase, EC 4.1.1.12, 4.4.1.1
   3-Sulfino-L-alanine + 2 H+ => L-Alanine + Sulfur dioxide  (cytosol)
   Genes: csdA [b2810]

6. 3-mercaptopyruvate sulfurtransferase, EC 2.8.1.2
   Hydrogen cyanide + Mercaptopyruvate => H+ + Pyruvate + Thiocyanate  (cytosol)
   Genes: sseA [b2521]

7. Sulfate adenyltransferase, EC 2.7.7.4
   ATP + GTP + H2O + Sulfate => Adenosine 5'-phosphosulfate + GDP + Phosphate + Diphosphate  (cytosol)
   Genes: cysN [b2751] and cysD [b2752]

8. Adenylyl-sulfate kinase, EC 2.7.1.25
   Adenosine 5'-phosphosulfate + ATP => ADP + H+ + 3'-Phosphoadenylyl sulfate  (cytosol)
   Genes: cysC [b2750]

9. Phosphoadenylyl-sulfate reductase (thioredoxin), EC 1.8.4.8
   3'-Phosphoadenylyl sulfate + Reduced thioredoxin => 2 H+ + Adenosine 3',5'-bisphosphate + Sulfite + Oxidized thioredoxin  (cytosol)
   Genes: (cysH [b2762] and trxC [b2582]) or (cysH [b2762] and trxA [b3781])

10. 3',5'-bisphosphate nucleotidase, EC 3.1.3.7, 3.1.3.97
   H2O + Adenosine 3',5'-bisphosphate => AMP + Phosphate  (cytosol)
   Genes: cysQ [b4214]

11. Sulfite reductase (NADPH2)
   5 H+ + 3 NADPH + Sulfite => 3 H2O + Hydrogen sulfide + 3 NADP+  (cytosol)
   Genes: cysI [b2763] and cysJ [b2764]

12. Phosphoadenylyl-sulfate reductase (glutaredoxin), EC 1.8.4.8
   Glutaredoxin (reduced) + 3'-Phosphoadenylyl sulfate => Glutaredoxin (oxidized) + 2 H+ + Adenosine 3',5'-bisphosphate + Sulfite  (cytosol)
   Genes: (cysH [b2762] and grxA [b0849]) or (cysH [b2762] and grxB [b1064]) or (cysH [b2762] and grxD [b1654]) or (cysH [b2762] and grxC [b3610])

13. Serine O-acetyltransferase, EC 2.3.1.30
   Acetyl-CoA + L-Serine <=> O-Acetyl-L-serine + CoA  (cytosol)
   Genes: cysE [b3607]